Glutamate metabolism in Clostridium sp Marseille P299
Subsystem of AGORA2 Clostridium sp Marseille P299, a genome-scale metabolic model of Clostridium sp Marseille P299, version 2.01. It holds 7 reactions and 15 genes.

1. glutamate racemase, EC 5.1.1.3
   D-Glutamate <-> L-glutamate  (cytosol)
   Genes: BN4220_RS05500

2. L-Alanine Transaminase, EC 2.6.1.2
   2-Oxoglutarate + L-alanine <-> L-glutamate + Pyruvate  (cytosol)
   Genes: BN4220_RS18400

3. Glutamine Synthetase, EC 6.3.1.2
   ATP + L-glutamate + Ammonium -> ADP + L-glutamine + H+ + phosphate  (cytosol)
   Genes: BN4220_RS09370 or BN4220_RS07295

4. glutaminase, EC 1.4.1.13, 1.4.7.1, 3.5.1.2, 3.5.1.38, 4.3.3.6, 6.3.4.2, 6.3.5.2, 6.3.5.4, 6.3.5.5
   L-glutamine + H2O -> L-glutamate + Ammonium  (cytosol)
   Genes: BN4220_RS09215 or BN4220_RS07580 or BN4220_RS07585

5. glutamate dehydrogenase (NAD), EC 1.4.1.4
   L-glutamate + H2O + NAD+ -> 2-Oxoglutarate + H+ + NADH + Ammonium  (cytosol)
   Genes: BN4220_RS11920

6. glutamate dehydrogenase (NADP), EC 1.4.1.4
   L-glutamate + H2O + NADP+ <-> 2-Oxoglutarate + H+ + NADPH + Ammonium  (cytosol)
   Genes: (BN4220_RS11920 or BN4220_RS09940) or BN4220_RS06490 or (BN4220_RS08600 or BN4220_RS06495 or BN4220_RS01045 or BN4220_RS05955 or BN4220_RS00625)

7. L-Glutamate:NADP+ oxidoreductase (transaminating), EC 1.4.1.13
   2 L-glutamate + NADP+ <-> 2-Oxoglutarate + L-glutamine + H+ + NADPH  (cytosol)
   Genes: (BN4220_RS06495 or BN4220_RS08600 or BN4220_RS00625 or BN4220_RS05955 or BN4220_RS01045) and BN4220_RS06490